One subsystem of 79880.20 (emmamglass/ProbioticsAndWomensHealth), a genome-scale metabolic model of Shouchella clausii: 6 reactions and 2 genes.
The model file names no subsystems; reactions are grouped by the subsystem or pathway that their identifiers have in BiGG, VMH, KEGG or MetaCyc, so a group may be only a fragment of its pathway.
The model names genes by KEGG entries, such as bcl:ABC1266. These are probably homologs, not this organism's own genes.

reaction | equation | compartment | EC | gene rule | PMID
Glutathione: 15-HPETE oxidoreductase | 15(S)-HPETE + 2 GSH => Oxidized glutathione + 15(S)-HETE + H2O | cytosol | 1.11.1.9 | bcl:ABC1266 | -
Glutathione: 5-HPETE oxidoreductase | 5(S)-HPETE + 2 GSH => 5-HETE + H2O + Oxidized glutathione | cytosol | 1.11.1.9 | bcl:ABC1266 | -
5,6-EET hydrolase | 5,6-DHET => 5,6-EET + H2O | cytosol | 3.3.2.10 | tbh:Tbon_07320 | -
11,12-EET hydrolase | 11,12-DHET => 11,12-EET + H2O | cytosol | 3.3.2.10 | tbh:Tbon_07320 | -
8,9-EET hydrolase | 8,9-DHET => 8,9-EET + H2O | cytosol | 3.3.2.10 | tbh:Tbon_07320 | -
14,15-EET hydrolase | 14,15-DHET => 14,15-EET + H2O | cytosol | 3.3.2.10 | tbh:Tbon_07320 | -

Genes: bcl:ABC1266, tbh:Tbon_07320

Subsystem: Arachidonic acid metabolism